Pathway: Biosynthesis of nucleotide sugars - Bradyrhizobium septentrionale
KEGG pathway bsep01250
Organism: Bradyrhizobium septentrionale (Prokaryotes > Bacteria > Alphaproteobacteria > Bradyrhizobium)
Derived from the reference map by orthology, which does not show that the pathway is active here.
Class: Pathway map

UDP-MurNAc biosynthesis, Fru-6P => UDP-MurNAc (module M00995, complete in this genome)
1. D-Fructose 6-phosphate => D-Glucosamine 6-phosphate. L-Glutamine + D-Fructose 6-phosphate <=> L-Glutamate + D-Glucosamine 6-phosphate (R00768, EC 2.6.1.16). Catalysed by glutamine---fructose-6-phosphate transaminase (isomerizing): glmS (HAP48_0023865), glmS (HAP48_0038285).
2. D-Glucosamine 6-phosphate => alpha-D-Glucosamine 1-phosphate. alpha-D-Glucosamine 1-phosphate <=> D-Glucosamine 6-phosphate (R02060, EC 5.4.2.10). Catalysed by phosphoglucosamine mutase: glmM (HAP48_0008800).
3. alpha-D-Glucosamine 1-phosphate => N-Acetyl-alpha-D-glucosamine 1-phosphate. Acetyl-CoA + alpha-D-Glucosamine 1-phosphate <=> CoA + N-Acetyl-alpha-D-glucosamine 1-phosphate (R05332, EC 2.3.1.157). Catalysed by bifunctional UDP-N-acetylglucosamine pyrophosphorylase / glucosamine-1-phosphate N-acetyltransferase: glmU (HAP48_0038350).
4. N-Acetyl-alpha-D-glucosamine 1-phosphate => UDP-N-acetyl-alpha-D-glucosamine. UTP + N-Acetyl-alpha-D-glucosamine 1-phosphate <=> Diphosphate + UDP-N-acetyl-alpha-D-glucosamine (R00416, EC 2.7.7.23). Catalysed by bifunctional UDP-N-acetylglucosamine pyrophosphorylase / glucosamine-1-phosphate N-acetyltransferase: glmU.
5. UDP-N-acetyl-alpha-D-glucosamine => UDP-N-acetyl-3-(1-carboxyvinyl)-D-glucosamine. Phosphoenolpyruvate + UDP-N-acetyl-alpha-D-glucosamine <=> UDP-N-acetyl-3-(1-carboxyvinyl)-D-glucosamine + Orthophosphate (R00660, EC 2.5.1.7). Catalysed by UDP-N-acetylglucosamine 1-carboxyvinyltransferase: murA (HAP48_0016525).
6. UDP-N-acetyl-3-(1-carboxyvinyl)-D-glucosamine => UDP-N-acetylmuramate. UDP-N-acetylmuramate + NAD+ <=> UDP-N-acetyl-3-(1-carboxyvinyl)-D-glucosamine + NADH + H+ (R03191, EC 1.3.1.98). Catalysed by UDP-N-acetylmuramate dehydrogenase: murB (HAP48_0002765). Alternatively: UDP-N-acetylmuramate + NADP+ <=> UDP-N-acetyl-3-(1-carboxyvinyl)-D-glucosamine + NADPH + H+ (R03192, EC 1.3.1.98). Catalysed by UDP-N-acetylmuramate dehydrogenase: murB.

dTDP-L-Rha biosynthesis, Glc-1P => dTDP-L-Rha (module M00793, complete in this genome)
1. D-Glucose 1-phosphate => dTDP-glucose. dTTP + D-Glucose 1-phosphate <=> Diphosphate + dTDP-glucose (R02328, EC 2.7.7.24). Catalysed by glucose-1-phosphate thymidylyltransferase: rfbA (HAP48_0031650), rfbA (HAP48_0047545).
2. dTDP-glucose => dTDP-4-oxo-6-deoxy-D-glucose. dTDP-glucose <=> dTDP-4-oxo-6-deoxy-D-glucose + H2O (R06513, EC 4.2.1.46). Catalysed by dTDP-glucose 4,6-dehydratase: rfbB (HAP48_0031645), rfbB (HAP48_0047540).
3. dTDP-4-oxo-6-deoxy-D-glucose <=> dTDP-4-dehydro-beta-L-rhamnose (R06514, EC 5.1.3.13). Catalysed by dTDP-4-dehydrorhamnose 3,5-epimerase: rfbC (HAP48_0031655).
4. dTDP-4-dehydro-beta-L-rhamnose => dTDP-L-rhamnose. dTDP-L-rhamnose + NADP+ <=> dTDP-4-dehydro-beta-L-rhamnose + NADPH + H+ (R02777, EC 1.1.1.133). Catalysed by dTDP-4-dehydrorhamnose reductase: rfbD (HAP48_0031660).

UDP-Glc biosynthesis, Glc => UDP-Glc (module M00549, complete in this genome)
1. alpha-D-Glucose => alpha-D-Glucose 6-phosphate. Polyphosphate + alpha-D-Glucose <=> Polyphosphate + alpha-D-Glucose 6-phosphate (R02189, EC 2.7.1.63). Catalysed by polyphosphate glucokinase: HAP48_0036580.
2. alpha-D-Glucose 6-phosphate => D-Glucose 1-phosphate. D-Glucose 1-phosphate <=> alpha-D-Glucose 6-phosphate (R00959, EC 5.4.2.2). Catalysed by phosphoglucomutase: pgm (HAP48_0025395); phosphomannomutase / phosphoglucomutase: HAP48_0012820.
3. D-Glucose 1-phosphate => UDP-glucose. UTP + D-Glucose 1-phosphate <=> Diphosphate + UDP-glucose (R00289, EC 2.7.7.9). Catalysed by UTP--glucose-1-phosphate uridylyltransferase: galU (HAP48_0020185).

GDP-Man biosynthesis, Fru-6P => GDP-Man (module M01000, complete in this genome)
1. D-Fructose 6-phosphate <=> D-Mannose 6-phosphate. D-Mannose 6-phosphate <=> D-Fructose 6-phosphate (R00772, EC 5.3.1.8). Catalysed by mannose-6-phosphate isomerase: HAP48_0015935; mannose-1-phosphate guanylyltransferase / mannose-6-phosphate isomerase: HAP48_0047245.
2. D-Mannose 6-phosphate <=> D-Mannose 1-phosphate (R01818, EC 5.4.2.8). Catalysed by phosphomannomutase / phosphoglucomutase: HAP48_0012820.
3. D-Mannose 1-phosphate => GDP-mannose. GTP + D-Mannose 1-phosphate <=> Diphosphate + GDP-mannose (R00885, EC 2.7.7.13). Catalysed by mannose-1-phosphate guanylyltransferase / mannose-6-phosphate isomerase: HAP48_0047245.

GDP-L-Fuc biosynthesis, GDP-Man => GDP-L-Fuc (module M01016, complete in this genome)
1. GDP-mannose => GDP-4-dehydro-6-deoxy-D-mannose. GDP-mannose <=> GDP-4-dehydro-6-deoxy-D-mannose + H2O (R00888, EC 4.2.1.47). Catalysed by GDPmannose 4,6-dehydratase: gmd (HAP48_0023860), gmd (HAP48_0047465).
2. GDP-4-dehydro-6-deoxy-D-mannose => GDP-L-fucose. GDP-L-fucose + NADP+ <=> GDP-4-dehydro-6-deoxy-D-mannose + NADPH + H+ (R05692, EC 1.1.1.271). Catalysed by GDP-L-fucose synthase: HAP48_0023855, HAP48_0047460.

UDP-GlcA/GalA biosynthesis, UDP-Glc => UDP-GlcA => UDP-GalA (module M00999, complete in this genome)
1. UDP-glucose => UDP-glucuronate. UDP-glucose + H2O + 2 NAD+ <=> UDP-glucuronate + 2 NADH + 2 H+ (R00286, EC 1.1.1.22). Catalysed by UDPglucose 6-dehydrogenase: HAP48_0031665.
2. UDP-glucuronate <=> UDP-D-galacturonate (R01385, EC 5.1.3.6). Catalysed by UDP-glucuronate 4-epimerase: HAP48_0031425.

UDP-Galf biosynthesis, UDP-Glc => UDP-Galf (module M01004, complete in this genome)
1. UDP-glucose <=> UDP-alpha-D-galactose (R00291, EC 5.1.3.2). Catalysed by UDP-glucose 4-epimerase: galE (HAP48_0007870), galE (HAP48_0031705), galE (HAP48_0047300), HAP48_0047625, HAP48_0047630, HAP48_0047690.
2. UDP-alpha-D-galactose <=> UDP-alpha-D-galactofuranose (R00505, EC 5.4.99.9). Catalysed by UDP-galactopyranose mutase: glf (HAP48_0010635).

ADP-LDmanHep biosynthesis, sedoheptulose-7P => ADP-LDmanHep (module M00064, partly present)
1. Sedoheptulose 7-phosphate => D-glycero-beta-D-manno-Heptose 7-phosphate. Reaction R05645. No gene is listed for this step.
2. D-glycero-beta-D-manno-Heptose 7-phosphate => D-glycero-beta-D-manno-Heptose 1,7-bisphosphate. ATP + D-glycero-beta-D-manno-Heptose 7-phosphate <=> ADP + D-glycero-beta-D-manno-Heptose 1,7-bisphosphate (R05646, EC 2.7.1.167). Catalysed by D-beta-D-heptose 7-phosphate kinase / D-beta-D-heptose 1-phosphate adenosyltransferase: rfaE1 (HAP48_0047280).
3. D-glycero-beta-D-manno-Heptose 1,7-bisphosphate => D-glycero-beta-D-manno-Heptose 1-phosphate. D-glycero-beta-D-manno-Heptose 1,7-bisphosphate + H2O <=> D-glycero-beta-D-manno-Heptose 1-phosphate + Orthophosphate (R05647, EC 3.1.3.82). Catalysed by D-glycero-D-manno-heptose 1,7-bisphosphate phosphatase: HAP48_0047515.
4. D-glycero-beta-D-manno-Heptose 1-phosphate => ADP-D-glycero-beta-D-manno-heptose. ATP + D-glycero-beta-D-manno-Heptose 1-phosphate <=> Diphosphate + ADP-D-glycero-beta-D-manno-heptose (R05644, EC 2.7.7.70). Catalysed by D-beta-D-heptose 7-phosphate kinase / D-beta-D-heptose 1-phosphate adenosyltransferase: rfaE1.
5. ADP-D-glycero-beta-D-manno-heptose <=> ADP-L-glycero-beta-D-manno-heptose (R05176, EC 5.1.3.20). Catalysed by ADP-L-glycero-D-manno-heptose 6-epimerase: rfaD (HAP48_0047285).

UDP-ManNAc3NAcA biosynthesis, UDP-GlcNAc => UDP-ManNAc3NAcA (module M01035, partly present)
1. UDP-N-acetyl-alpha-D-glucosamine => UDP-N-acetyl-2-amino-2-deoxy-D-glucuronate. UDP-N-acetyl-alpha-D-glucosamine + 2 NAD+ + H2O <=> UDP-N-acetyl-2-amino-2-deoxy-D-glucuronate + 2 NADH + 2 H+ (R00421, EC 1.1.1.136). Catalysed by UDP-N-acetyl-D-glucosamine dehydrogenase: HAP48_0047555.
2. UDP-N-acetyl-2-amino-2-deoxy-D-glucuronate => UDP-2-acetamido-2-deoxy-alpha-D-ribo-hex-3-uluronate. UDP-N-acetyl-2-amino-2-deoxy-D-glucuronate + NAD+ <=> UDP-2-acetamido-2-deoxy-alpha-D-ribo-hex-3-uluronate + NADH + H+ (R10140, EC 1.1.1.335). Catalysed by UDP-N-acetyl-2-amino-2-deoxyglucuronate dehydrogenase: HAP48_0047655; UDP-N-acetyl-2-amino-2-deoxyglucuronate dehydrogenase: HAP48_0047530.
3. UDP-2-acetamido-2-deoxy-alpha-D-ribo-hex-3-uluronate => UDP-2-acetamido-3-amino-2,3-dideoxy-alpha-D-glucuronate. UDP-2-acetamido-2-deoxy-alpha-D-ribo-hex-3-uluronate + L-Glutamate <=> UDP-2-acetamido-3-amino-2,3-dideoxy-alpha-D-glucuronate + 2-Oxoglutarate (R10141, EC 2.6.1.98). Catalysed by UDP-2-acetamido-2-deoxy-ribo-hexuluronate aminotransferase: HAP48_0047235.
4. UDP-2-acetamido-3-amino-2,3-dideoxy-alpha-D-glucuronate => UDP-2,3-diacetamido-2,3-dideoxy-alpha-D-glucuronate. Acetyl-CoA + UDP-2-acetamido-3-amino-2,3-dideoxy-alpha-D-glucuronate <=> CoA + UDP-2,3-diacetamido-2,3-dideoxy-alpha-D-glucuronate (R10100, EC 2.3.1.201). Catalysed by UDP-2-acetamido-3-amino-2,3-dideoxy-glucuronate N-acetyltransferase: HAP48_0047650.
5. UDP-2,3-diacetamido-2,3-dideoxy-alpha-D-glucuronate => UDP-2,3-diacetamido-2,3-dideoxy-alpha-D-mannuronate. Reaction R09600. No gene is listed for this step.

CMP-KDO biosynthesis, ribulose-5P => CMP-KDO (module M00063, partly present)
1. D-Ribulose 5-phosphate => D-Arabinose 5-phosphate. D-Arabinose 5-phosphate <=> D-Ribulose 5-phosphate (R01530, EC 5.3.1.13). Catalysed by arabinose-5-phosphate isomerase: HAP48_0021100.
2. D-Arabinose 5-phosphate => 3-Deoxy-D-manno-octulosonate 8-phosphate. 3-Deoxy-D-manno-octulosonate 8-phosphate + Orthophosphate <=> Phosphoenolpyruvate + D-Arabinose 5-phosphate + H2O (R03254, EC 2.5.1.55). Catalysed by 2-dehydro-3-deoxyphosphooctonate aldolase (KDO 8-P synthase): kdsA (HAP48_0040135).
3. 3-Deoxy-D-manno-octulosonate 8-phosphate => 3-Deoxy-D-manno-octulosonate. Reaction R03350. No gene is listed for this step.
4. 3-Deoxy-D-manno-octulosonate => CMP-3-deoxy-D-manno-octulosonate. CTP + 3-Deoxy-D-manno-octulosonate <=> Diphosphate + CMP-3-deoxy-D-manno-octulosonate (R03351, EC 2.7.7.38). Catalysed by 3-deoxy-manno-octulosonate cytidylyltransferase (CMP-KDO synthetase): HAP48_0019695.

UDP-MurNAc biosynthesis, anhMurNAc => UDP-MurNAc (module M00996, partly present)
1. 1,6-Anhydro-N-acetyl-beta-muramate => N-Acetylmuramic acid 6-phosphate. ATP + 1,6-Anhydro-N-acetyl-beta-muramate + H2O <=> ADP + N-Acetylmuramic acid 6-phosphate (R12755, EC 2.7.1.170). Catalysed by anhydro-N-acetylmuramic acid kinase: HAP48_0036965.
2. N-Acetylmuramic acid 6-phosphate => N-Acetylmuramate. Reaction R11785. No gene is listed for this step.
3. N-Acetylmuramate => N-Acetylmuramic acid alpha-1-phosphate. N-Acetylmuramate + ATP <=> N-Acetylmuramic acid alpha-1-phosphate + ADP (R11024, EC 2.7.1.221). Catalysed by N-acetylmuramate 1-kinase: tsaE (HAP48_0016145).
4. N-Acetylmuramic acid alpha-1-phosphate => UDP-N-acetylmuramate. N-Acetylmuramic acid alpha-1-phosphate + UTP <=> UDP-N-acetylmuramate + Diphosphate (R11025, EC 2.7.7.99). Catalysed by N-acetyl-alpha-D-muramate 1-phosphate uridylyltransferase: HAP48_0016135.

Further reactions
- D-glycero-alpha-D-manno-Heptose 1,7-bisphosphate => D-glycero-alpha-D-manno-Heptose 1-phosphate. D-glycero-alpha-D-manno-Heptose 1,7-bisphosphate + H2O <=> D-glycero-alpha-D-manno-Heptose 1-phosphate + Orthophosphate (R09771, EC 3.1.3.83). Catalysed by D-glycero-D-manno-heptose 1,7-bisphosphate phosphatase: HAP48_0047515.
- D-Glucose 1-phosphate => ADP-glucose. ATP + D-Glucose 1-phosphate <=> Diphosphate + ADP-glucose (R00948, EC 2.7.7.27). Catalysed by glucose-1-phosphate adenylyltransferase: glgC (HAP48_0027950).
- GDP-mannose => GDP-D-mannuronate. GDP-mannose + H2O + 2 NAD+ <=> GDP-D-mannuronate + 2 NADH + 2 H+ (R00880, EC 1.1.1.132). Catalysed by GDP-mannose 6-dehydrogenase: HAP48_0031560.
- alpha-D-Glucose 6-phosphate <=> D-Fructose 6-phosphate (R13199, EC 5.3.1.9). Catalysed by transaldolase / glucose-6-phosphate isomerase: HAP48_0003710.
- UDP-L-arabinose <=> UDP-L-arabinofuranose (R09009, EC 5.4.99.9). Catalysed by UDP-galactopyranose mutase: glf.
- N-Acetyl-D-glucosamine => N-Acetyl-alpha-D-glucosamine 1-phosphate. N-Acetyl-D-glucosamine + ATP <=> N-Acetyl-alpha-D-glucosamine 1-phosphate + ADP (R08968, EC 2.7.1.162, 2.7.1.-). Catalysed by N-acetylmuramate 1-kinase: tsaE.
- D-Fructose => D-Fructose 6-phosphate. ATP + D-Fructose <=> ADP + D-Fructose 6-phosphate (R00760, EC 2.7.1.4). Catalysed by fructokinase: HAP48_0025225.

Modules complete in this genome
- UDP-Glc biosynthesis, Glc => UDP-Glc (M00549)
- dTDP-L-Rha biosynthesis, Glc-1P => dTDP-L-Rha (M00793)
- UDP-GlcNAc biosynthesis, prokaryotes, Fru-6P => UDP-GlcNAc (M00909)
- UDP-MurNAc biosynthesis, Fru-6P => UDP-MurNAc (M00995)
- GDP-L-Fuc biosynthesis, GDP-Man => GDP-L-Fuc (M01016)
- UDP-GlcA/GalA biosynthesis, UDP-Glc => UDP-GlcA => UDP-GalA (M00999)
- UDP-Galf biosynthesis, UDP-Glc => UDP-Galf (M01004)
- GDP-Man biosynthesis, Fru-6P => GDP-Man (M01000)
